Nucleotide metabolism - Mesoplasma florum L1
KEGG pathway mfl01232
Organism: Mesoplasma florum L1 (Prokaryotes > Bacteria > Mycoplasmatota > Mesoplasma)
Derived from the reference map by orthology, which does not show that the pathway is active here.
Class: Pathway map

[Guanine ribonucleotide biosynthesis, IMP => GDP,GTP (module M00050, partly present)]
Step 1: IMP => Xanthosine 5'-phosphate. IMP + NAD+ + H2O <=> Xanthosine 5'-phosphate + NADH + H+ (R01130, EC 1.1.1.205). Catalysed by IMP dehydrogenase: Mfl343.
Step 2: Xanthosine 5'-phosphate => GMP. ATP + Xanthosine 5'-phosphate + Ammonia <=> AMP + Diphosphate + GMP (R01230, EC 6.3.5.2). Catalysed by GMP synthase (glutamine-hydrolysing): Mfl342. Alternatively: ATP + Xanthosine 5'-phosphate + L-Glutamine + H2O <=> AMP + Diphosphate + GMP + L-Glutamate (R01231, EC 6.3.5.2). Catalysed by GMP synthase (glutamine-hydrolysing): Mfl342.
Step 3: GMP <=> GDP. ATP + GMP <=> ADP + GDP (R00332, EC 2.7.4.8). Catalysed by guanylate kinase: Mfl195.
Step 4: GDP <=> GTP. Reaction R00330. No gene is listed for this step.

[Deoxyribonucleotide biosynthesis, ADP/GDP/CDP/UDP => dATP/dGTP/dCTP/dUTP (module M00053, partly present)]
Step 1: ADP => dADP. dADP + Thioredoxin disulfide + H2O <=> Thioredoxin + ADP (R02017, EC 1.17.4.1). Catalysed by ribonucleoside-diphosphate reductase alpha chain: Mfl528; ribonucleoside-diphosphate reductase beta chain: Mfl530.
Step 2: dADP <=> dATP. Reaction R01137. No gene is listed for this step.
Step 3: New starting compound: GDP => dGDP. dGDP + Thioredoxin disulfide + H2O <=> GDP + Thioredoxin (R02019, EC 1.17.4.1). Catalysed by ribonucleoside-diphosphate reductase alpha chain: Mfl528; ribonucleoside-diphosphate reductase beta chain: Mfl530.
Step 4: dGDP <=> dGTP. Reaction R01857. No gene is listed for this step.
Step 5: New starting compound: CDP => dCDP. dCDP + Thioredoxin disulfide + H2O <=> Thioredoxin + CDP (R02024, EC 1.17.4.1). Catalysed by ribonucleoside-diphosphate reductase alpha chain: Mfl528; ribonucleoside-diphosphate reductase beta chain: Mfl530.
Step 6: dCDP <=> dCTP. Reaction R02326. No gene is listed for this step.
Step 7: New starting compound: UDP <=> dUDP. dUDP + Thioredoxin disulfide + H2O <=> Thioredoxin + UDP (R02018, EC 1.17.4.1). Catalysed by ribonucleoside-diphosphate reductase alpha chain: Mfl528; ribonucleoside-diphosphate reductase beta chain: Mfl530.
Step 8: dUDP <=> dUTP. Reaction R02331. No gene is listed for this step.

[Adenine ribonucleotide biosynthesis, IMP => ADP,ATP (module M00049, partly present)]
Step 1: IMP => N6-(1,2-Dicarboxyethyl)-AMP. GTP + IMP + L-Aspartate <=> GDP + Orthophosphate + N6-(1,2-Dicarboxyethyl)-AMP (R01135, EC 6.3.4.4). Catalysed by adenylosuccinate synthase: Mfl074.
Step 2: N6-(1,2-Dicarboxyethyl)-AMP => AMP. N6-(1,2-Dicarboxyethyl)-AMP <=> Fumarate + AMP (R01083, EC 4.3.2.2). Catalysed by adenylosuccinate lyase: Mfl075.
Step 3: AMP <=> ADP. ATP + AMP <=> 2 ADP (R00127, EC 2.7.4.3). Catalysed by adenylate kinase: Mfl144.
Step 4: ADP <=> ATP. Reaction R00331. No gene is listed for this step.

[Pyrimidine ribonucleotide biosynthesis, UMP => UDP/UTP,CDP/CTP (module M00052, partly present)]
Step 1: UMP <=> UDP. ATP + UMP <=> ADP + UDP (R00158, EC 2.7.4.22). Catalysed by uridylate kinase: Mfl556.
Step 2: UDP <=> UTP. Reaction R00156. No gene is listed for this step.
Step 3: UTP => CTP. ATP + UTP + Ammonia <=> ADP + Orthophosphate + CTP (R00571, EC 6.3.4.2). Catalysed by CTP synthase: Mfl648. Alternatively: ATP + UTP + L-Glutamine + H2O <=> ADP + Orthophosphate + CTP + L-Glutamate (R00573, EC 6.3.4.2). Catalysed by CTP synthase: Mfl648.
Step 4: CTP <=> CDP. Reaction R00570. No gene is listed for this step.

[Pyrimidine deoxyribonucleotide biosynthesis, UDP => dTTP (module M00938, partly present)]
Step 1: UDP <=> dUDP. Reaction R02018 (Mfl528, Mfl530), as in step 7 of module M00053.
Step 2: dUDP <=> dUTP. Reaction R02331. No gene is listed for this step.
Step 3: dUTP => dUMP. Reaction R02100. No gene is listed for this step.
Step 4: dUMP => dTMP. dUMP + 5,10-Methylenetetrahydrofolate <=> Dihydrofolate + dTMP (R02101, EC 2.1.1.45). Catalysed by thymidylate synthase: Mfl419.
Step 5: dTMP => dTDP. ATP + dTMP <=> ADP + dTDP (R02094, EC 2.7.4.9). Catalysed by dTMP kinase: Mfl676.
Step 6: dTDP <=> dTTP. Reaction R02093. No gene is listed for this step.

[Further reactions]
- Adenosine => Inosine. Adenosine + H2O <=> Inosine + Ammonia (R01560, EC 3.5.4.4). Catalysed by adenosine deaminase: Mfl215.
- Inosine <=> Hypoxanthine. Inosine + Orthophosphate <=> Hypoxanthine + alpha-D-Ribose 1-phosphate (R01863, EC 2.4.2.1). Catalysed by purine-nucleoside phosphorylase: Mfl665.
- Guanosine <=> Guanine. Guanosine + Orthophosphate <=> Guanine + alpha-D-Ribose 1-phosphate (R02147, EC 2.4.2.1). Catalysed by purine-nucleoside phosphorylase: Mfl665.
- Adenine <=> AMP. AMP + Diphosphate <=> Adenine + 5-Phospho-alpha-D-ribose 1-diphosphate (R00190, EC 2.4.2.7). Catalysed by adenine phosphoribosyltransferase: Mfl276.
- Hypoxanthine => IMP. IMP + Diphosphate <=> Hypoxanthine + 5-Phospho-alpha-D-ribose 1-diphosphate (R01132, EC 2.4.2.8). Catalysed by hypoxanthine phosphoribosyltransferase: Mfl463.
- GMP => IMP. IMP + Ammonia + NADP+ <=> GMP + NADPH + H+ (R01134, EC 1.7.1.7). Catalysed by GMP reductase: Mfl170.
- Deoxyguanosine <=> Guanine. Deoxyguanosine + Orthophosphate <=> Guanine + 2-Deoxy-D-ribose 1-phosphate (R01969, EC 2.4.2.1). Catalysed by purine-nucleoside phosphorylase: Mfl665.
- Guanine => GMP. GMP + Diphosphate <=> Guanine + 5-Phospho-alpha-D-ribose 1-diphosphate (R01229, EC 2.4.2.8). Catalysed by hypoxanthine phosphoribosyltransferase: Mfl463.
- dGMP <=> dGDP. ATP + dGMP <=> ADP + dGDP (R02090, EC 2.7.4.8). Catalysed by guanylate kinase: Mfl195.
- Uracil => UMP. UMP + Diphosphate <=> Uracil + 5-Phospho-alpha-D-ribose 1-diphosphate (R00966, EC 2.4.2.9). Catalysed by uracil phosphoribosyltransferase: Mfl107.
- Uridine => UMP. ATP + Uridine <=> ADP + UMP (R00964, EC 2.7.1.48). Catalysed by uridine kinase: Mfl306.
- Uridine => UMP. GTP + Uridine <=> GDP + UMP (R00968, EC 2.7.1.48). Catalysed by uridine kinase: Mfl306.
- Uridine <=> Uracil. Uridine + Orthophosphate <=> Uracil + alpha-D-Ribose 1-phosphate (R01876, EC 2.4.2.2). Catalysed by pyrimidine-nucleoside phosphorylase: Mfl119.
- Cytidine => CMP. ATP + Cytidine <=> ADP + CMP (R00513, EC 2.7.1.48). Catalysed by uridine kinase: Mfl306.
- CMP <=> CDP. ATP + CMP <=> ADP + CDP (R00512, EC 2.7.4.25). Catalysed by CMP/dCMP kinase: Mfl198.
- Cytidine => CMP. GTP + Cytidine <=> GDP + CMP (R00517, EC 2.7.1.48). Catalysed by uridine kinase: Mfl306.
- Cytidine => Uridine. Cytidine + H2O <=> Uridine + Ammonia (R01878, EC 3.5.4.5). Catalysed by cytidine deaminase: Mfl143, Mfl466.
- Cytidine <=> Cytosine. Cytidine + Orthophosphate <=> Cytosine + alpha-D-Ribose 1-phosphate (R02296, EC 2.4.2.2). Catalysed by pyrimidine-nucleoside phosphorylase: Mfl119.
- dCMP => dUMP. dCMP + H2O <=> dUMP + Ammonia (R01663, EC 3.5.4.12). Catalysed by dCMP deaminase: Mfl385.
- dUMP => dUDP. ATP + dUMP <=> ADP + dUDP (R02098, EC 2.7.4.9). Catalysed by dTMP kinase: Mfl676.
- Deoxyuridine => dUMP. ATP + Deoxyuridine <=> ADP + dUMP (R02099, EC 2.7.1.21). Catalysed by thymidine kinase: Mfl635.
- dCMP <=> dCDP. ATP + dCMP <=> ADP + dCDP (R01665, EC 2.7.4.25). Catalysed by CMP/dCMP kinase: Mfl198.
- Deoxycytidine => Deoxyuridine. Deoxycytidine + H2O <=> Deoxyuridine + Ammonia (R02485, EC 3.5.4.5). Catalysed by cytidine deaminase: Mfl143, Mfl466.
- Thymidine => dTMP. ATP + Thymidine <=> ADP + dTMP (R01567, EC 2.7.1.21). Catalysed by thymidine kinase: Mfl635.
- Thymidine <=> Thymine. Thymidine + Orthophosphate <=> Thymine + 2-Deoxy-D-ribose 1-phosphate (R01570, EC 2.4.2.2, 2.4.2.4). Catalysed by pyrimidine-nucleoside phosphorylase: Mfl119.
- Adenosine <=> Adenine. Adenosine + Orthophosphate <=> Adenine + alpha-D-Ribose 1-phosphate (R01561, EC 2.4.2.1). Catalysed by purine-nucleoside phosphorylase: Mfl665.
- Xanthine => Xanthosine 5'-phosphate. Xanthosine 5'-phosphate + Diphosphate <=> Xanthine + 5-Phospho-alpha-D-ribose 1-diphosphate (R02142, EC 2.4.2.8). Catalysed by hypoxanthine phosphoribosyltransferase: Mfl463.
- Xanthosine <=> Xanthine. Xanthosine + Orthophosphate <=> Xanthine + alpha-D-Ribose 1-phosphate (R02297, EC 2.4.2.1). Catalysed by purine-nucleoside phosphorylase: Mfl665.
- XTP => Xanthosine 5'-phosphate. XTP + H2O <=> Xanthosine 5'-phosphate + Diphosphate (R02720, EC 3.6.1.66). Catalysed by XTP/dITP diphosphohydrolase: Mfl375.
- dITP => 2'-Deoxyinosine 5'-phosphate. dITP + H2O <=> 2'-Deoxyinosine 5'-phosphate + Diphosphate (R03531, EC 3.6.1.66). Catalysed by XTP/dITP diphosphohydrolase: Mfl375.
- Deoxyinosine <=> Hypoxanthine. Deoxyinosine + Orthophosphate <=> Hypoxanthine + 2-Deoxy-D-ribose 1-phosphate (R02748, EC 2.4.2.1). Catalysed by purine-nucleoside phosphorylase: Mfl665.
- dAMP <=> dADP. ATP + dAMP <=> ADP + dADP (R01547, EC 2.7.4.3). Catalysed by adenylate kinase: Mfl144.
- Deoxyadenosine => Deoxyinosine. Deoxyadenosine + H2O <=> Deoxyinosine + Ammonia (R02556, EC 3.5.4.4). Catalysed by adenosine deaminase: Mfl215.
- Deoxyadenosine <=> Adenine. Deoxyadenosine + Orthophosphate <=> Adenine + 2-Deoxy-D-ribose 1-phosphate (R02557, EC 2.4.2.1). Catalysed by purine-nucleoside phosphorylase: Mfl665.
